# Cardiolipin Biosynthesis CL(18:1(9Z)/18:1(9Z)/18:3(6Z,9Z,12Z)/18:3(9Z,12Z,15Z)) (SMP0081545, PW082561)

Organism: Arabidopsis thaliana
Category: Metabolic

## Description
Cardiolipin (CL) is an important component of the inner mitochondrial membrane, and it is essential for the optimal function of numerous enzymes that are involved in mitochondrial energy metabolism (Wikipedia). Cardiolipin biosynthesis occurs mainly in the mitochondria. All membrane-localized enzymes are coloured dark green in the image. First, dihydroxyacetone phosphate (or glycerone phosphate) from glycolysis is used by the chloroplastic enzyme glycerol-3-phosphate dehydrogenase [NAD(+)] to synthesize sn-glycerol 3-phosphate. Second, the mitochondrial enzyme glycerol-3-phosphate acyltransferase esterifies an acyl-group to the sn-1 position of sn-glycerol 3-phosphate to form 1-acyl-sn-glycerol 3-phosphate (lysophosphatidic acid or LPA). Third, the enzyme 1-acyl-sn-glycerol-3-phosphate acyltransferase converts LPA into phosphatidic acid (PA or 1,2-diacyl-sn-glycerol 3-phosphate) by esterifying an acyl-group to the sn-2 position of the glycerol backbone. PA is then transferred to the inner mitochondrial membrane to continue cardiolipin synthesis. Fourth, magnesium-dependent phosphatidate cytidylyltransferase catalyzes the conversion of PA into CDP-diacylglycerol. Fifth, CDP-diacylglycerol--glycerol-3-phosphate 3-phosphatidyltransferase synthesizes phosphatidylglycerophosphate (PGP). Sixth, phosphatidylglycerophosphatase and protein-tyrosine phosphatase dephosphorylates PGP to form phosphatidylglycerol (PG). Last, cardiolipin synthase catalyzes the synthesis of cardiolipin by transferring a phosphatidyl group from a second CDP-diacylglycerol to PG. It requires a divalent metal cation cofactor.

## Proteins
Cardiolipin synthase (CMP-forming), mitochondrial (CLS, Q93YW7); Phosphatidate cytidylyltransferase 1 (CDS1, O04928); 1-acyl-sn-glycerol-3-phosphate acyltransferase 3 (LPAT3, Q9SYC8); Putative dual specificity protein phosphatase DSP8 (AT2G35680, Q9ZQP1); glycerol-3-phosphate acyltransferase 1 (GPAT1, Q9SHJ5); CDP-diacylglycerol--glycerol-3-phosphate 3-phosphatidyltransferase 1, chloroplastic (PGP1, O80952); Glycerol-3-phosphate dehydrogenase [NAD(+)] 1, chloroplastic (DHAPRD, Q9SCX9)

## Metabolites
CDP-DG(18:1(9Z)/18:1(9Z)); CDP-DG(18:3(6Z,9Z,12Z)/18:3(9Z,12Z,15Z)); CL(18:1(9Z)/18:1(9Z)/18:3(6Z,9Z,12Z)/18:3(9Z,12Z,15Z)); Coenzyme A; Cytidine monophosphate; Cytidine triphosphate; Dihydroxyacetone phosphate; Glycerol 3-phosphate; Hydrogen Ion; LPA(18:1(9Z)/0:0); NAD; NADH; Oleoyl-CoA; PA(18:1(9Z)/18:1(9Z)); PG(18:1(9Z)/18:1(9Z)); PGP(18:1(9Z)/18:1(9Z)); Phosphate; Pyrophosphate; Water

## Reactions
1. NADH + Dihydroxyacetone phosphate + Hydrogen Ion => NAD + Glycerol 3-phosphate; catalyst: Glycerol-3-phosphate dehydrogenase [NAD(+)], chloroplastic (DHAPRD)
2. Oleoyl-CoA + Glycerol 3-phosphate => Coenzyme A + LPA(18:1(9Z)/0:0); catalyst: glycerol-3-phosphate acyltransferase 1 (GPAT1)
3. LPA(18:1(9Z)/0:0) + Oleoyl-CoA => Coenzyme A + PA(18:1(9Z)/18:1(9Z)); catalyst: 1-acyl-sn-glycerol-3-phosphate acyltransferase 3 (LPAT3)
4. Transport: PA(18:1(9Z)/18:1(9Z)) [Mitochondrial Outer Membrane] => PA(18:1(9Z)/18:1(9Z)) [Mitochondrial Inner Membrane]
5. Cytidine triphosphate + PA(18:1(9Z)/18:1(9Z)) => CDP-DG(18:1(9Z)/18:1(9Z)) + Pyrophosphate; catalyst: Phosphatidate cytidylyltransferase 1 (CDS1); EC 2.7.7.41
6. CDP-DG(18:1(9Z)/18:1(9Z)) + Glycerol 3-phosphate => Cytidine monophosphate + PGP(18:1(9Z)/18:1(9Z)); catalyst: CDP-diacylglycerol--glycerol-3-phosphate 3-phosphatidyltransferase 1, chloroplastic (PGP1); EC 2.7.8.5
7. Water + PGP(18:1(9Z)/18:1(9Z)) => PG(18:1(9Z)/18:1(9Z)) + Phosphate; catalyst: Putative dual specificity protein phosphatase DSP8 (AT2G35680)
8. CDP-DG(18:3(6Z,9Z,12Z)/18:3(9Z,12Z,15Z)) + PG(18:1(9Z)/18:1(9Z)) => Cytidine monophosphate + CL(18:1(9Z)/18:1(9Z)/18:3(6Z,9Z,12Z)/18:3(9Z,12Z,15Z)); catalyst: Cardiolipin synthase (CMP-forming), mitochondrial (CLS)

## Linked pathways
Glycolysis via Dihydroxyacetone phosphate